One subsystem of EhellemATCC50504 (maureencarey/paradigm), a genome-scale metabolic model of an organism or community that the file does not name: 5 reactions and 1 gene.
The model file names no subsystems; reactions are grouped by the subsystem or pathway that their identifiers have in BiGG, VMH, KEGG or MetaCyc, so a group may be only a fragment of its pathway.

1. Methionine adenosyltransferase, EC 2.5.1.6
   ATP + H2O + L-Methionine => S-Adenosyl-L-methionine + Phosphate + Diphosphate  (cytosol)

2. Diphthine synthase, EC 2.1.1.98
   S-Adenosyl-L-methionine + 2 3 Carboxy 3 aminopropyl L histidine => S-Adenosyl-L-homocysteine + 2 3 Carboxy 3 methylammonio propyl L histidine + H+  (cytosol)
   Genes: EHEL_111320-t26_1-p1

3. Adenosylhomocysteinase, EC 3.3.1.1
   S-Adenosyl-L-homocysteine + H2O => Adenosine + L-Homocysteine  (cytosol)

4. Cystathionine beta synthase, EC 4.2.1.22
   L-Homocysteine + L-Serine => L-Cystathionine + H2O  (cytosol)

5. Cystathionine g lyase, EC 4.4.1.1
   L-Cystathionine + H2O => 2-Oxobutanoate + L-Cysteine + Ammonium  (cytosol)

Subsystem: Methionine Metabolism